One subsystem of Actinoplanes_sp_OR16_lcp (mifne/co-cultivation-metabolic-atlas), a genome-scale metabolic model of Actinoplanes sp. OR16: 4 reactions and 4 genes.
The model file names no subsystems; reactions are grouped by the subsystem or pathway that their identifiers have in BiGG, VMH, KEGG or MetaCyc, so a group may be only a fragment of its pathway.

1. Adenylate kinase (d form)
   DAMP + DATP <=> 2 DADP  (cytosol)
   Genes: ACTI_27030

2. ADPglucose diphosphatase, EC 3.6.1.13, 3.6.1.21, 3.6.1.9
   ADPglucose + H2O => AMP + D-Glucose 1-phosphate + 2 H+  (cytosol)

3. 3'-Phospho-5'-adenylyl sulfate 3'-phosphohydrolase, EC 3.1.3.7
   H2O + 3'-Phosphoadenylyl sulfate => Adenosine 5'-phosphosulfate + Phosphate  (cytosol)
   Genes: ACTI_14990

4. Sulfate adenylyltransferase, EC 2.7.7.4
   ATP + H+ + Sulfate => Adenosine 5'-phosphosulfate + Diphosphate  (cytosol)
   Genes: ACTI_14970 and ACTI_14980

Subsystem: Nucleotides